One subsystem of EMBL GEMs Cloacibacillus evryensis DSM 19522, a genome-scale metabolic model of Cloacibacillus evryensis DSM 19522: 3 reactions and 3 genes.
The model file names no subsystems; reactions are grouped by the subsystem or pathway that their identifiers have in BiGG, VMH, KEGG or MetaCyc, so a group may be only a fragment of its pathway.

reaction | equation | compartment | EC | gene rule | PMID
Alcohol dehydrogenase  glycerol  NADP | D-Glyceraldehyde + H+ + Nicotinamide adenine dinucleotide phosphate - reduced → Glycerol + Nicotinamide adenine dinucleotide phosphate | cytosol | 1.1.1.72 | CLOEV_RS06860 | -
Dihydroxyacetone kinase | ATP + Dihydroxyacetone → ADP + Dihydroxyacetone phosphate + H+ | cytosol | 2.7.1.29 | CLOEV_RS11780 | -
D-Glyceraldehyde dehydrogenase | D-Glyceraldehyde + H2O + Nicotinamide adenine dinucleotide → (R)-Glycerate + 2 H+ + Nicotinamide adenine dinucleotide - reduced | cytosol | 1.2.1.3 | CLOEV_RS00310 | -

Genes: CLOEV_RS06860, CLOEV_RS11780, CLOEV_RS00310

Subsystem: Glycerolipid metabolism